# Carbon fixation pathways in prokaryotes - Limosilactobacillus reuteri TD1
KEGG pathway lrr00720
Organism: Limosilactobacillus reuteri TD1 (Prokaryotes > Bacteria > Bacilli > Limosilactobacillus)
Genes are placed on KEGG's reference pathway by orthology. The organism may not use every step.
Class: Metabolism > Energy metabolism

Phosphate acetyltransferase-acetate kinase pathway, acetyl-CoA => acetate (module M00579, complete in this genome):
1) Acetyl-CoA <=> Acetyl phosphate. Acetyl-CoA + Orthophosphate <=> CoA + Acetyl phosphate (R00230, EC 2.3.1.8). Catalysed by phosphate acetyltransferase: eutD (N134_02120).
2) Acetyl phosphate <=> Acetate. ATP + Acetate <=> ADP + Acetyl phosphate (R00315, EC 2.7.2.1). Catalysed by acetate kinase: N134_02935.

Further reactions:
* Acetyl-CoA => Malonyl-CoA. ATP + Acetyl-CoA + HCO3- <=> ADP + Orthophosphate + Malonyl-CoA (R00742, EC 6.4.1.2). Catalysed by acetyl-CoA carboxylase, biotin carboxylase subunit: N134_05370; acetyl-CoA carboxylase carboxyl transferase subunit alpha: N134_05360; acetyl-CoA carboxylase carboxyl transferase subunit beta: N134_05365.
* Fumarate <=> (S)-Malate. (S)-Malate <=> Fumarate + H2O (R01082, EC 4.2.1.2). Catalysed by fumarate hydratase, class II: N134_08440.
* Acetoacetyl-CoA => Acetyl-CoA. 2 Acetyl-CoA <=> CoA + Acetoacetyl-CoA (R00238, EC 2.3.1.9). Catalysed by acetyl-CoA C-acetyltransferase: N134_00305.
* Pyruvate => Phosphoenolpyruvate. ATP + Pyruvate + H2O <=> AMP + Phosphoenolpyruvate + Orthophosphate (R00199, EC 2.7.9.2). Catalysed by pyruvate, water dikinase: N134_01230.
* Formate + Tetrahydrofolate => 10-Formyltetrahydrofolate. Tetrahydrofolate + Formate + ATP <=> ADP + Orthophosphate + 10-Formyltetrahydrofolate (R00943, EC 6.3.4.3). Catalysed by formate--tetrahydrofolate ligase: N134_00675.
* 10-Formyltetrahydrofolate => 5,10-Methenyltetrahydrofolate. 5,10-Methenyltetrahydrofolate + H2O <=> 10-Formyltetrahydrofolate + H+ (R01655, EC 3.5.4.9). Catalysed by methylenetetrahydrofolate dehydrogenase (NADP+) / methenyltetrahydrofolate cyclohydrolase: N134_06635.
* 5,10-Methenyltetrahydrofolate => 5,10-Methylenetetrahydrofolate. 5,10-Methylenetetrahydrofolate + NADP+ <=> 5,10-Methenyltetrahydrofolate + NADPH (R01220, EC 1.5.1.5). Catalysed by methylenetetrahydrofolate dehydrogenase (NADP+) / methenyltetrahydrofolate cyclohydrolase: N134_06635.

Modules complete in this genome:
* Phosphate acetyltransferase-acetate kinase pathway, acetyl-CoA => acetate (M00579)
